One subsystem of AGORA2 Salmonella enterica subsp enterica serovar Montevideo str 609460, a genome-scale metabolic model of Salmonella enterica subsp enterica serovar Montevideo str 609460, version 2.01: 23 reactions and 33 genes.

reaction | equation | compartment | EC | gene rule | PMID
3, 4-Dihydroxyphenylethyleneglycol:NAD+ Oxidoreductase | 3,4-Dihydroxymandelaldehyde + H+ + NADH ⇌ 3,4-Dihydroxyphenylethyleneglycol + NAD+ | cytosol | 1.1.1.1 | WP_000864935.1 or SEEM460_RS25540 or SEEM460_RS36695 or SEEM460_RS40345 or WP_000152572.1 | -
3-Hydroxyphenylacetate,NADH:oxygen oxidoreductase (3-hydroxylating) | 3-Hydroxyphenylacetate + H+ + NADH + O2 → (3,4-dihydroxyphenyl)acetate + H2O + NAD+ | cytosol | 1.14.13.3 | SEEM460_RS35195 | -
3,4-dihydroxyphenylacetate 2,3-dioxygenase | (3,4-dihydroxyphenyl)acetate + O2 → 5-Carboxymethyl-2-hydroxymuconate semialdehyde + H+ | cytosol | 1.13.11.15 | (SEEM460_RS35215 or WP_000516978.1) or (WP_000516978.1 or SEEM460_RS35215) | -
4 carboxy 2 hydroxymuconate 6 semialdehyde dehydrogenase | 5-Carboxymethyl-2-hydroxymuconate semialdehyde + H2O + NAD+ → 5-Carboxymethyl-2-hydroxymuconate + 2 H+ + NADH | cytosol | 1.1.1.312 | SEEM460_RS35210 or WP_000723524.1 | -
5 carboxymethyl 2 hydroxymuconate delta isomerase | 5-Carboxymethyl-2-hydroxymuconate ⇌ 5-Carboxy-2-oxohept-3-enedioate | cytosol | 5.3.3.10 | SEEM460_RS35220 | -
5 carboxy 2 oxohept 3 enedioate decarboxylation | 5-Carboxy-2-oxohept-3-enedioate + H+ → 2-Hydroxyhepta-2-4-dienedioate + CO2 | cytosol | 4.1.1.68 | SEEM460_RS35205 | -
2-hydroxyhepta-2,4-diene-1,7-dioate isomerase | 2-Hydroxyhepta-2-4-dienedioate ⇌ 2-Oxohept-3-ene-1,7-dioate | cytosol | 4.1.1.68 | WP_000679210.1 or SEEM460_RS35205 | -
2-oxo-hept-3-ene-1,7-dioate hydratase | 2-Oxohept-3-ene-1,7-dioate + H2O → 2,4-Dihydroxyhept-2-enedioate | cytosol | 4.2.1.- | WP_000884795.1 or SEEM460_RS35225 | -
2,4-dihydroxyhept-2-ene-1,7-dioic acid aldolase | 2,4-Dihydroxyhept-2-enedioate → Pyruvate + Succinic semialdehyde | cytosol | 4.1.2.52 | SEEM460_RS35230 or WP_000785060.1 | -
4- (2-Aminoethyl)-1, 2-Benzenediol:Oxygen Oxidoreductase (Deaminating) (Flavin-Containing) | Dopamine + H2O + O2 → 3,4-Dihydroxyphenylacetaldehyde + Hydrogen peroxide + Ammonium | cytosol | 1.4.3.21, 1.4.3.4, 1.4.9.2, 1.4.99.4 | WP_001094307.1 | -
Gentisate:oxygen 1,2-oxidoreductase (decyclizing) | 2,5-dihydroxybenzoate + O2 ⇌ H+ + Maleylpyruvate | cytosol | - | WP_001289857.1 or SEEM460_RS23955 | -
3-Maleylpyruvate cis-trans-isomerase | Maleylpyruvate ⇌ 3-Fumarylpyruvate | cytosol | - | WP_000969427.1 or WP_000861341.1 | -
Arogenate dehydrogenase (NAD+) | L-Arogenate + NAD+ ⇌ CO2 + NADH + L-tyrosine | cytosol | 1.3.1.43 | 859198.4.2188_10_23.peg | -
2-iminoacetate synthase | S-Adenosyl-L-methionine + NADPH + L-tyrosine ⇌ 5-Deoxyadenosine + H+ + Iminoglycine + L-methionine + NADP+ + p-Cresol | cytosol | - | 859198.4.3058.peg | -
Tyrosine Transaminase | 2-Oxoglutarate + L-tyrosine ⇌ 3-(4-hydroxyphenyl)pyruvate + L-glutamate | cytosol | 2.6.1.1, 2.6.1.5, 2.6.1.57, 2.6.1.9 | 859198.4.2391_21.peg or 859198.4.2747_21.peg or 859198.4.2843_20.peg or 859198.4.3794_16.peg or 859198.4.816_21.peg | -
4-Hydroxyphenylpyruvate:oxygen oxidoreductase (decarboxylating) | 2 3-(4-hydroxyphenyl)pyruvate + O2 → 2 4-hydroxyphenylacetate + 2 CO2 | cytosol | - | WP_000815324.1 | -
4-hydroxyphenylacetate,nadh[c]:oxygen oxidoreductase (3-hydroxylating) | 4-hydroxyphenylacetate + H+ + NADH + O2 → (3,4-dihydroxyphenyl)acetate + H2O + NAD+ | cytosol | 1.14.13.3 | SEEM460_RS35195 | -
Methylamine Oxidase | H2O + methylammonium + O2 → formaldehyde + Hydrogen peroxide + Ammonium | cytosol | 1.4.3.6 | WP_001094307.1 | -
prephenate dehydrogenase | NAD+ + Prephenate → 3-(4-hydroxyphenyl)pyruvate + CO2 + NADH | cytosol | 1.3.1.12 | 859198.4.2188_10_23.peg | -
PrephenateNADP+ oxidoreductase(decarboxylating) | NADP+ + Prephenate → 3-(4-hydroxyphenyl)pyruvate + CO2 + NADPH | cytosol | 1.3.1.13 | SEEM460_RS34060 | -
ATP:[protein]-L-tyrosine O-phosphotransferase (receptor-type) | ATP + H+ + Protein tyrosine ⇌ Protein Tyrosine Phosphate + ADP | cytosol | - | WP_001145324.1 | -
Catechol O-Methyltransferase | S-Adenosyl-L-methionine + Tyramine → N-methyltyraminium + S-Adenosyl-L-homocysteine + H+ | cytosol | 2.1.1.6 | SEEM460_RS28295 | -
Tyramine:Oxygen Oxidoreductase (Deaminating) (Flavin-Containing) (Cytosol) | H2O + O2 + Tyramine → (4-hydroxyphenyl)acetaldehyde + Hydrogen peroxide + Ammonium | cytosol | 1.4.3.21, 1.4.3.4, 1.4.9.2, 1.4.99.4 | WP_001094307.1 | -

Subsystem: Tyrosine metabolism